MYb176 (Mvgnu/glyclact): Transport
Organism: an organism or community that the file does not name
140 reactions and 95 genes.
The model file names no subsystems; reactions are grouped by the subsystem or pathway that their identifiers have in BiGG, VMH, KEGG or MetaCyc, so a group may be only a fragment of its pathway.

1. 2  hydroxymethyl phenol transport inout via proton symport (2HXMPt6)
   2 Hydroxymethyl phenol [extracellular space] + H+ [extracellular space] <-> 2 Hydroxymethyl phenol [cytosol] + H+ [cytosol]

2. 2 Phosphoglycolate transport inout via proton symport (2PGLYCt6)
   2-Phosphoglycolate [extracellular space] + H+ [extracellular space] <-> 2-Phosphoglycolate [cytosol] + H+ [cytosol]

3. MNXR68734 (4HBAt)
   4-Hydroxy-benzyl alcohol [extracellular space] <-> 4-Hydroxy-benzyl alcohol [cytosol]

4. 4-hydroxy-L-threonine transport (4HTHRtex)
   4-Hydroxy-L-threonine [extracellular space] <-> 4-Hydroxy-L-threonine [periplasm]
   Genes: GAPJFNCP_00833 or GAPJFNCP_01296 or GAPJFNCP_01677 or GAPJFNCP_03486

5. Acetoacetate transport (transport mechanism unknown - evidence from biolog data) (ACAC_Et)
   Acetoacetate [extracellular space] <-> Acetoacetate [cytosol]

6. N-Acetyl-D-glucosamine transport via PEP:Pyr PTS (ACGApts)
   N-Acetyl-D-glucosamine [extracellular space] + Phosphoenolpyruvate [cytosol] -> N-Acetyl-D-glucosamine 6-phosphate [cytosol] + Pyruvate [cytosol]
   Genes: GAPJFNCP_02024 or (GAPJFNCP_02024 and GAPJFNCP_02698) or (GAPJFNCP_02024 and GAPJFNCP_03945)

7. Galactose transport via PTS (GALpts)
   D-Galactose [extracellular space] + Phosphoenolpyruvate [cytosol] <-> D-Galactose 6-phosphate [cytosol] + Pyruvate [cytosol]
   Genes: GAPJFNCP_02024 and GAPJFNCP_02395

8. Lactose transport via PEP:Pyr PTS (LACpts)
   Lactose [extracellular space] + Phosphoenolpyruvate [cytosol] <-> Lactose-6-phosphate [cytosol] + Pyruvate [cytosol]
   Genes: GAPJFNCP_02395

9. Acetoin transport via ABC system (ACTNabc)
   R Acetoin [extracellular space] + ATP [cytosol] + H2O [cytosol] -> R Acetoin [cytosol] + ADP [cytosol] + H+ [cytosol] + Phosphate [cytosol]
   Genes: GAPJFNCP_01521

10. Adenosine transport in via proton symport (ADNt2)
   Adenosine [extracellular space] + H+ [extracellular space] -> Adenosine [cytosol] + H+ [cytosol]
   Genes: GAPJFNCP_02411

11. Agmatine/putrescine antiporter (periplasm) (AGMPTRCtpp)
   Agmatine [periplasm] + Putrescine [cytosol] <-> Agmatine [cytosol] + Putrescine [periplasm]
   Genes: GAPJFNCP_02087

12. Dipeptide transport via ABC system ala-gln (ALAGLNtr)
   Ala-Gln [extracellular space] + ATP [cytosol] + H2O [cytosol] -> ADP [cytosol] + Ala-Gln [cytosol] + H+ [cytosol] + Phosphate [cytosol]

13. Dipeptide transport via ABC system ala-gly (ALAGLYtr)
   L-alanylglycine [extracellular space] + ATP [cytosol] + H2O [cytosol] -> ADP [cytosol] + L-alanylglycine [cytosol] + H+ [cytosol] + Phosphate [cytosol]

14. Dipeptide transport via ABC system ala-his (ALAHIStr)
   Ala-His [extracellular space] + ATP [cytosol] + H2O [cytosol] -> ADP [cytosol] + Ala-His [cytosol] + H+ [cytosol] + Phosphate [cytosol]

15. Dipeptide transport via ABC system ala-leu (ALALEUt)
   Ala-Leu [extracellular space] + ATP [cytosol] + H2O [cytosol] -> ADP [cytosol] + Ala-Leu [cytosol] + H+ [cytosol] + Phosphate [cytosol]

16. Dipeptide transport via ABC system ala-thr (ALATHRtr)
   Ala-L-Thr-L [extracellular space] + ATP [cytosol] + H2O [cytosol] -> ADP [cytosol] + Ala-L-Thr-L [cytosol] + H+ [cytosol] + Phosphate [cytosol]

17. L-alanine transport via ABC system (ALAabc)
   L-Alanine [extracellular space] + ATP [cytosol] + H2O [cytosol] -> ADP [cytosol] + L-Alanine [cytosol] + H+ [cytosol] + Phosphate [cytosol]
   Genes: GAPJFNCP_00243 or GAPJFNCP_00244

18. D-Allose transport (transport mechanism unknown - evidence from biolog data) (ALL_D_Et)
   D-Allose [extracellular space] <-> D-Allose [cytosol]

19. ARBT6Pt
   Arbutin 6-phosphate [extracellular space] <-> Arbutin 6-phosphate [cytosol]

20. Arbutin transport via PEPPyr PTS (ARBTpts)
   Arbutin [extracellular space] + Phosphoenolpyruvate [cytosol] -> Arbutin 6-phosphate [cytosol] + Pyruvate [cytosol]
   Genes: GAPJFNCP_02024 or (GAPJFNCP_01143 and GAPJFNCP_02024 and GAPJFNCP_02698)

21. L-arabinose transport via ABC system (ARBabc), EC 3.6.3.17
   L-Arabinose [extracellular space] + ATP [cytosol] + H2O [cytosol] -> ADP [cytosol] + L-Arabinose [cytosol] + H+ [cytosol] + Phosphate [cytosol]
   Genes: GAPJFNCP_01324 and GAPJFNCP_01325

22. L-arabinose transport via proton symport (ARBt2r)
   L-Arabinose [extracellular space] + H+ [extracellular space] -> L-Arabinose [cytosol] + H+ [cytosol]
   Genes: GAPJFNCP_03372

23. L-ascorbate transport via PEP:Pyr PTS (ASCBpts)
   L-Ascorbate [extracellular space] + Phosphoenolpyruvate [cytosol] -> L-ascorbate-6-phosphate [cytosol] + Pyruvate [cytosol]
   Genes: GAPJFNCP_02024

24. Arsenite transport via diffusion (extracellular to cytoplasm) (ASO3tex_1)
   Arsenite [cytosol] <-> Arsenite [extracellular space]

25. L-aspartate transport via ABC system (ASPabc), EC 3.6.3.21
   L-Aspartate [extracellular space] + ATP [cytosol] + H2O [cytosol] -> ADP [cytosol] + L-Aspartate [cytosol] + H+ [cytosol] + Phosphate [cytosol]
   Genes: GAPJFNCP_00243 or GAPJFNCP_00244 or (GAPJFNCP_00243 and GAPJFNCP_00244)

26. R R  butanediol transport (BTDt_RR)
   R R 2 3 Butanediol [cytosol] <-> R R 2 3 Butanediol [extracellular space]

27. Benzaldehyde transport (BZALt)
   Benzaldehyde [cytosol] <-> Benzaldehyde [extracellular space]

28. Citrate transport in via Ca complex (CITt14)
   Calcium [extracellular space] + Citrate [extracellular space] + H+ [extracellular space] -> Calcium [cytosol] + Citrate [cytosol] + H+ [cytosol]

29. Cobalt transport via ABC system (COabc)
   ATP [cytosol] + Co2+ [extracellular space] + H2O [cytosol] -> ADP [cytosol] + Co2+ [cytosol] + H+ [cytosol] + Phosphate [cytosol]
   Genes: GAPJFNCP_01836

30. Chromate transport out via proton antiport (CRO4t3)
   Chromate [cytosol] + H+ [extracellular space] -> Chromate [extracellular space] + H+ [cytosol]

31. Cytosine transport in via proton symport (CSNt2)
   Cytosine [extracellular space] + H+ [extracellular space] -> Cytosine [cytosol] + H+ [cytosol]
   Genes: GAPJFNCP_00382

32. L-cysteine transport via ABC system (CYSabc), EC 3.6.3.21
   ATP [cytosol] + L-Cysteine [extracellular space] + H2O [cytosol] -> ADP [cytosol] + L-Cysteine [cytosol] + H+ [cytosol] + Phosphate [cytosol]
   Genes: GAPJFNCP_00243 or GAPJFNCP_00244 or GAPJFNCP_02563

33. Cytidine transport in via proton symport (CYTDt2)
   Cytidine [extracellular space] + H+ [extracellular space] -> Cytidine [cytosol] + H+ [cytosol]
   Genes: GAPJFNCP_02411

34. Major Facilitator(MFS) TCDB:2.A.1.14.6 (Clt)
   Chloride [extracellular space] <-> Chloride [cytosol]

35. Dodecanoate transport via proton symport (DDCAt2pp)
   Dodecanoate (n-C12:0) [periplasm] + H+ [periplasm] -> Dodecanoate (n-C12:0) [cytosol] + H+ [cytosol]
   Genes: GAPJFNCP_00937

36. Dipeptide transport via ABC system  ala asp (DIPEPabc1)
   Ala L asp L [extracellular space] + ATP [cytosol] + H2O [cytosol] -> ADP [cytosol] + Ala L asp L [cytosol] + H+ [cytosol] + Phosphate [cytosol]
   Genes: GAPJFNCP_02936 and GAPJFNCP_02937

37. Dipeptide transport via ABC system  gly glu (DIPEPabc10)
   ATP [cytosol] + Gly glu L [extracellular space] + H2O [cytosol] -> ADP [cytosol] + Gly glu L [cytosol] + H+ [cytosol] + Phosphate [cytosol]
   Genes: GAPJFNCP_02936 and GAPJFNCP_02937

38. Dipeptide transport via ABC system  met ala (DIPEPabc12)
   ATP [cytosol] + H2O [cytosol] + Met L ala L C8H16N2O3S [extracellular space] -> ADP [cytosol] + H+ [cytosol] + Met L ala L C8H16N2O3S [cytosol] + Phosphate [cytosol]
   Genes: GAPJFNCP_02936 and GAPJFNCP_02937

39. Dipeptide transport via ABC system  gly asp (DIPEPabc13)
   ATP [cytosol] + Gly asp L [extracellular space] + H2O [cytosol] -> ADP [cytosol] + Gly asp L [cytosol] + H+ [cytosol] + Phosphate [cytosol]
   Genes: GAPJFNCP_02936 and GAPJFNCP_02937

40. Dipeptide transport via ABC system  gly pro L (DIPEPabc14)
   ATP [cytosol] + Gly pro L C7H12N2O3 [extracellular space] + H2O [cytosol] -> ADP [cytosol] + Gly pro L C7H12N2O3 [cytosol] + H+ [cytosol] + Phosphate [cytosol]
   Genes: GAPJFNCP_02936 and GAPJFNCP_02937

41. Dipeptide transport via ABC system  cgly (DIPEPabc15)
   ATP [cytosol] + Cys Gly [extracellular space] + H2O [cytosol] -> ADP [cytosol] + Cys Gly [cytosol] + H+ [cytosol] + Phosphate [cytosol]
   Genes: GAPJFNCP_02936 and GAPJFNCP_02937

42. Dipeptide transport via ABC system  ala glu (DIPEPabc3)
   Ala L glu L [extracellular space] + ATP [cytosol] + H2O [cytosol] -> ADP [cytosol] + Ala L glu L [cytosol] + H+ [cytosol] + Phosphate [cytosol]
   Genes: GAPJFNCP_02936 and GAPJFNCP_02937

43. Dipeptide transport via ABC system  gly asn (DIPEPabc8)
   ATP [cytosol] + Gly asn L [extracellular space] + H2O [cytosol] -> ADP [cytosol] + Gly asn L [cytosol] + H+ [cytosol] + Phosphate [cytosol]
   Genes: GAPJFNCP_02936 and GAPJFNCP_02937

44. S-methyl-5-thio-D-ribose 1-phosphate transport via diffusion (DRU1Ptex)
   5-Methylthio-5-deoxy-D-ribulose 1-phosphate [cytosol] -> 5-Methylthio-5-deoxy-D-ribulose 1-phosphate [extracellular space]

45. 1-deoxy-d-xyluose transport (DXYLUDtex)
   1-deoxy-D-xylulose [extracellular space] <-> 1-deoxy-D-xylulose [periplasm]
   Genes: GAPJFNCP_00833 or GAPJFNCP_01296 or GAPJFNCP_01677 or GAPJFNCP_03486

46. Iron (II) transport via ABC system (FE2abc)
   ATP [cytosol] + Fe2+ [extracellular space] + H2O [cytosol] -> ADP [cytosol] + Fe2+ [cytosol] + H+ [cytosol] + Phosphate [cytosol]
   Genes: GAPJFNCP_01054 and GAPJFNCP_04191

47. Iron (III) transport via ABC system (FE3abc), EC 3.6.3.30
   ATP [cytosol] + Iron (Fe3+) [extracellular space] + H2O [cytosol] -> ADP [cytosol] + Iron (Fe3+) [cytosol] + H+ [cytosol] + Phosphate [cytosol]
   Genes: GAPJFNCP_00246 or GAPJFNCP_00247 or GAPJFNCP_00248 or (GAPJFNCP_00246 and GAPJFNCP_00247) or (GAPJFNCP_00246 and GAPJFNCP_00248) or (GAPJFNCP_00247 and GAPJFNCP_00248) or (GAPJFNCP_00246 and GAPJFNCP_00247 and GAPJFNCP_00248)

48. Ferric iron uptake, plasma membrane (FE3t)
   Iron (Fe3+) [extracellular space] <-> Iron (Fe3+) [cytosol]
   Genes: GAPJFNCP_01619 or (GAPJFNCP_01619 and GAPJFNCP_01620)

49. Iron  III  dicitrate transport via ABC system (FEDCabc)
   ATP [cytosol] + 2 Citrate [extracellular space] + Iron (Fe3+) [extracellular space] + H2O [cytosol] -> ADP [cytosol] + 2 Citrate [cytosol] + Iron (Fe3+) [cytosol] + H+ [cytosol] + Phosphate [cytosol]
   Genes: GAPJFNCP_00248

50. D-fructose transport via PEP:Pyr PTS (FRUpts)
   D-Fructose [extracellular space] + Phosphoenolpyruvate [cytosol] -> D-Fructose 1-phosphate [cytosol] + Pyruvate [cytosol]
   Genes: GAPJFNCP_02020 or GAPJFNCP_02024 or GAPJFNCP_02463 or (GAPJFNCP_02024 and GAPJFNCP_02698) or (GAPJFNCP_02024 and GAPJFNCP_02698 and GAPJFNCP_02700) or (GAPJFNCP_02462 and GAPJFNCP_02463 and GAPJFNCP_02464 and GAPJFNCP_02465)

51. L-Fucose transport (transport mechanism unknown - evidence from biolog data) (FUC_L_Et)
   L-Fucose [extracellular space] <-> L-Fucose [cytosol]

52. Galactitol transport via PEP:Pyr PTS (GALTpts)
   Galactitol [extracellular space] + Phosphoenolpyruvate [cytosol] -> Galactitol 1-phosphate [cytosol] + Pyruvate [cytosol]
   Genes: GAPJFNCP_02024

53. D-Galacturonate transport (transport mechanism unknown - evidence from biolog data) (GALUR_Et)
   D-Galacturonate [extracellular space] <-> D-Galacturonate [cytosol]

54. D-glucosamine transport via PEP:Pyr PTS (GAMpts)
   D-Glucosamine [extracellular space] + Phosphoenolpyruvate [cytosol] -> D-Glucosamine 6-phosphate [cytosol] + Pyruvate [cytosol]
   Genes: GAPJFNCP_02024 or (GAPJFNCP_02024 and GAPJFNCP_02698)

55. Gamma butyrobetaine transport in via ABC system (GBBTNabc)
   ATP [cytosol] + Gamma-butyrobetaine [extracellular space] + H2O [cytosol] -> ADP [cytosol] + Gamma-butyrobetaine [cytosol] + H+ [cytosol] + Phosphate [cytosol]

56. D gluconate transport via proton symport (GLCNt2ir)
   D Gluconate [extracellular space] + H+ [extracellular space] -> D Gluconate [cytosol] + H+ [cytosol]
   Genes: GAPJFNCP_02027

57. D-gluconate transport via proton symport, reversible (GLCNt2r)
   D-Gluconate [extracellular space] + H+ [extracellular space] -> D-Gluconate [cytosol] + H+ [cytosol]
   Genes: GAPJFNCP_01010 or GAPJFNCP_02027

58. D-glucose transport via ABC system (GLCabc), EC 3.6.3.17
   ATP [cytosol] + D-Glucose [extracellular space] + H2O [cytosol] -> ADP [cytosol] + D-Glucose [cytosol] + H+ [cytosol] + Phosphate [cytosol]
   Genes: GAPJFNCP_01325 or (GAPJFNCP_03465 and GAPJFNCP_03466 and GAPJFNCP_03467)

59. D-glucose transport via PEP:Pyr PTS (GLCpts)
   D-Glucose [extracellular space] + Phosphoenolpyruvate [cytosol] -> D-Glucose 6-phosphate [cytosol] + Pyruvate [cytosol]
   Genes: GAPJFNCP_02024 or (GAPJFNCP_02024 and GAPJFNCP_03945) or (GAPJFNCP_01065 and GAPJFNCP_02024 and GAPJFNCP_03945) or (GAPJFNCP_02024 and GAPJFNCP_02698 and GAPJFNCP_03945)

60. L-glutamine transport via ABC system (GLNabc), EC 3.6.3.21
   ATP [cytosol] + L-Glutamine [extracellular space] + H2O [cytosol] -> ADP [cytosol] + L-Glutamine [cytosol] + H+ [cytosol] + Phosphate [cytosol]
   Genes: GAPJFNCP_00243 or GAPJFNCP_00244 or GAPJFNCP_01190 or (GAPJFNCP_00243 and GAPJFNCP_00245)

61. L-glutamate transport via ABC system (GLUabc), EC 3.6.3.21
   ATP [cytosol] + L-Glutamate [extracellular space] + H2O [cytosol] -> ADP [cytosol] + L-Glutamate [cytosol] + H+ [cytosol] + Phosphate [cytosol]
   Genes: GAPJFNCP_00243 or GAPJFNCP_00244 or (GAPJFNCP_00243 and GAPJFNCP_00244)

62. Na+/glutamate symport (GLUt4)
   L-Glutamate [extracellular space] + Sodium [extracellular space] -> L-Glutamate [cytosol] + Sodium [cytosol]
   Genes: GAPJFNCP_01389

63. Glycine betaine transport via ABC system (GLYBabc)
   ATP [cytosol] + Glycine betaine [extracellular space] + H2O [cytosol] -> ADP [cytosol] + Glycine betaine [cytosol] + H+ [cytosol] + Phosphate [cytosol]
   Genes: GAPJFNCP_03538

64. Sn-Glycerol 3-phosphate transport via ABC system (GLYC3Pabc), EC 3.6.3.20
   ATP [cytosol] + Glycerol 3-phosphate [extracellular space] + H2O [cytosol] -> ADP [cytosol] + Glycerol 3-phosphate [cytosol] + H+ [cytosol] + Phosphate [cytosol]
   Genes: GAPJFNCP_01325

65. Gly-Cys ABC transporters (GLYCYSabc)
   ATP [cytosol] + Gly-Cys [extracellular space] + H2O [cytosol] -> ADP [cytosol] + Gly-Cys [cytosol] + Phosphate [cytosol]

66. Dipeptide transport via ABC system gly-gln (GLYGLNtr)
   ATP [cytosol] + Gly-Gln [extracellular space] + H2O [cytosol] -> ADP [cytosol] + Gly-Gln [cytosol] + H+ [cytosol] + Phosphate [cytosol]

67. Gly-Leu ABC transporters (GLYLEUtr)
   ATP [cytosol] + Gly-Leu [extracellular space] + H2O [cytosol] -> ADP [cytosol] + Gly-Leu [cytosol] + Phosphate [cytosol]

68. Dipeptide transport via ABC system gly-met (GLYMETtr)
   ATP [cytosol] + Gly-Met [extracellular space] + H2O [cytosol] -> ADP [cytosol] + Gly-Met [cytosol] + H+ [cytosol] + Phosphate [cytosol]

69. Gly-Phe ABC transporters (GLYPHEtr)
   ATP [cytosol] + Gly-Phe [extracellular space] + H2O [cytosol] -> ADP [cytosol] + Gly-Phe [cytosol] + Phosphate [cytosol]

70. Gly-Try ABC transporters (GLYTYRabc)
   ATP [cytosol] + Gly-Tyr [extracellular space] + H2O [cytosol] -> ADP [cytosol] + Gly-Tyr [cytosol] + Phosphate [cytosol]

71. Glycine transport via ABC system (GLYabcpp)
   ATP [cytosol] + Glycine [periplasm] + H2O [cytosol] -> ADP [cytosol] + Glycine [cytosol] + H+ [cytosol] + Phosphate [cytosol]
   Genes: GAPJFNCP_01164 or (GAPJFNCP_02637 and GAPJFNCP_02638 and GAPJFNCP_02639 and GAPJFNCP_02640)

72. Glutathione transport (GTHRDt2_1)
   ATP [cytosol] + Reduced glutathione [extracellular space] + H2O [cytosol] -> ADP [cytosol] + Reduced glutathione [cytosol] + H+ [cytosol] + Phosphate [cytosol]
   Genes: GAPJFNCP_00243 or GAPJFNCP_00722 or GAPJFNCP_02563 or (GAPJFNCP_00722 and GAPJFNCP_02935)

73. L-gulonate transport (GULNLtex)
   L-gulonate [extracellular space] <-> L-gulonate [periplasm]
   Genes: GAPJFNCP_00833 or GAPJFNCP_01296 or GAPJFNCP_01677 or GAPJFNCP_03486

74. Bicarbonate transport via ABC (HCO3abc)
   ATP [cytosol] + H2O [cytosol] + Bicarbonate [extracellular space] -> ADP [cytosol] + H+ [cytosol] + Bicarbonate [cytosol] + Phosphate [cytosol]

75. Mercury transport (HGt)
   Mercury charged 2 [extracellular space] <-> Mercury charged 2 [cytosol]

76. L-histidine transport via ABC system (HISabc), EC 3.6.3.21
   ATP [cytosol] + H2O [cytosol] + L-Histidine [extracellular space] -> ADP [cytosol] + H+ [cytosol] + L-Histidine [cytosol] + Phosphate [cytosol]
   Genes: GAPJFNCP_00243 or GAPJFNCP_00244 or GAPJFNCP_01190 or GAPJFNCP_01252

77. Ydroxyphenylacetate transport in via proton symporter (HPACt2r)
   4-Hydroxyphenylacetate [extracellular space] + H+ [extracellular space] -> 4-Hydroxyphenylacetate [cytosol] + H+ [cytosol]
   Genes: GAPJFNCP_00376

78. Hydroquinone transport inout via proton symport (HQNt6)
   H+ [extracellular space] + Hydroquinone [extracellular space] <-> H+ [cytosol] + Hydroquinone [cytosol]

79. Indoleacetaldehyde transport  extracellular (ID3ACALDt)
   Indole 3 acetaldehyde [cytosol] <-> Indole 3 acetaldehyde [extracellular space]

80. L-isoleucine transport via ABC system (ILEabc)
   ATP [cytosol] + H2O [cytosol] + L-Isoleucine [extracellular space] -> ADP [cytosol] + H+ [cytosol] + L-Isoleucine [cytosol] + Phosphate [cytosol]
   Genes: GAPJFNCP_00243 or GAPJFNCP_00244

81. Myo-Inositol transport (transport mechanism unknown - evidence from biolog data) (INOST_Et)
   Myo-Inositol [extracellular space] <-> Myo-Inositol [cytosol]

82. Inositol transport in via proton symport (INSTt2)
   H+ [extracellular space] + Myo-Inositol [extracellular space] -> H+ [cytosol] + Myo-Inositol [cytosol]
   Genes: GAPJFNCP_00977

83. Potassium transport via uniport (facilitated diffusion) (Kt1)
   Potassium [extracellular space] <-> Potassium [cytosol]
   Genes: GAPJFNCP_00309

84. Lactose transport via ABC system (import) (LCTSabc)
   ATP [cytosol] + H2O [cytosol] + Lactose [extracellular space] -> ADP [cytosol] + H+ [cytosol] + Lactose [cytosol] + Phosphate [cytosol]
   Genes: GAPJFNCP_01325

85. L-leucine transport via ABC system (LEUabc)
   ATP [cytosol] + H2O [cytosol] + L-Leucine [extracellular space] -> ADP [cytosol] + H+ [cytosol] + L-Leucine [cytosol] + Phosphate [cytosol]
   Genes: GAPJFNCP_00243 or GAPJFNCP_00244

86. L-leucine transport in via sodium symport (LEUt4rpp)
   L-Leucine [periplasm] + Sodium [periplasm] <-> L-Leucine [cytosol] + Sodium [cytosol]
   Genes: GAPJFNCP_03535

87. MALTHPabc
   ATP [cytosol] + H2O [cytosol] + Maltoheptaose [extracellular space] -> ADP [cytosol] + H+ [cytosol] + Maltoheptaose [cytosol] + Phosphate [cytosol]
   Genes: GAPJFNCP_03465 and GAPJFNCP_03466

88. Maltohexaose transport via ABC system (MALTHXabc)
   ATP [cytosol] + H2O [cytosol] + Maltohexaose [extracellular space] -> ADP [cytosol] + H+ [cytosol] + Maltohexaose [cytosol] + Phosphate [cytosol]
   Genes: GAPJFNCP_01318 and GAPJFNCP_01325

89. Maltotriose transport via ABC system (MALTTRabc), EC 3.6.3
   ATP [cytosol] + H2O [cytosol] + Maltotriose [extracellular space] -> ADP [cytosol] + H+ [cytosol] + Maltotriose [cytosol] + Phosphate [cytosol]
   Genes: GAPJFNCP_01318 and GAPJFNCP_01325

90. Maltose transport via ABC system (MALTabc), EC 3.6.3.19
   ATP [cytosol] + H2O [cytosol] + Maltose [extracellular space] -> ADP [cytosol] + H+ [cytosol] + Maltose [cytosol] + Phosphate [cytosol]
   Genes: GAPJFNCP_01318 or GAPJFNCP_01325 or (GAPJFNCP_03465 and GAPJFNCP_03466 and GAPJFNCP_03467)

91. Maltose transport via PEP:Pyr PTS (MALTpts)
   Maltose [extracellular space] + Phosphoenolpyruvate [cytosol] -> Maltose 6'-phosphate [cytosol] + Pyruvate [cytosol]
   Genes: (GAPJFNCP_02024 and GAPJFNCP_02698) or (GAPJFNCP_01065 and GAPJFNCP_02024 and GAPJFNCP_03945)

92. D-Malate transport (transport mechanism unknown - evidence from biolog data) (MAL_D_Et)
   D-Malate [extracellular space] <-> D-Malate [cytosol]

93. D-mannose transport via PEP:Pyr PTS (MANpts)
   D-Mannose [extracellular space] + Phosphoenolpyruvate [cytosol] -> D-Mannose 6-phosphate [cytosol] + Pyruvate [cytosol]
   Genes: GAPJFNCP_02024 or GAPJFNCP_02463 or (GAPJFNCP_02024 and GAPJFNCP_02698) or (GAPJFNCP_02024 and GAPJFNCP_03945) or (GAPJFNCP_02020 and GAPJFNCP_02021 and GAPJFNCP_02700) or (GAPJFNCP_02462 and GAPJFNCP_02463 and GAPJFNCP_02464 and GAPJFNCP_02465)

94. D-methionine transport via ABC system (METDabc)
   ATP [cytosol] + H2O [cytosol] + D-Methionine [extracellular space] -> ADP [cytosol] + H+ [cytosol] + D-Methionine [cytosol] + Phosphate [cytosol]
   Genes: GAPJFNCP_02833 or GAPJFNCP_03142 or (GAPJFNCP_02831 and GAPJFNCP_02832 and GAPJFNCP_02833)

95. L-Methionine S-oxide transport via ABC system (METSOX1abc)
   ATP [cytosol] + H2O [cytosol] + L-Methionine Sulfoxide [extracellular space] -> ADP [cytosol] + H+ [cytosol] + L-Methionine Sulfoxide [cytosol] + Phosphate [cytosol]
   Genes: GAPJFNCP_02833

96. L-Methionine R-oxide transport via ABC system (METSOX2abc)
   ATP [cytosol] + H2O [cytosol] + L-methionine-R-sulfoxide [extracellular space] -> ADP [cytosol] + H+ [cytosol] + L-methionine-R-sulfoxide [cytosol] + Phosphate [cytosol]
   Genes: GAPJFNCP_02833

97. L methionine R oxide transport via ABC system (METSRabc)
   ATP [cytosol] + H2O [cytosol] + L methionine R oxide [extracellular space] -> ADP [cytosol] + H+ [cytosol] + L methionine R oxide [cytosol] + Phosphate [cytosol]
   Genes: GAPJFNCP_02831 and GAPJFNCP_02832 and GAPJFNCP_02833

98. L methionine S oxide transport via ABC system (METSabc)
   ATP [cytosol] + H2O [cytosol] + L Methionine S oxide [extracellular space] -> ADP [cytosol] + H+ [cytosol] + L Methionine S oxide [cytosol] + Phosphate [cytosol]
   Genes: GAPJFNCP_02831 and GAPJFNCP_02832 and GAPJFNCP_02833

99. L-methionine transport via ABC system (METabc)
   ATP [cytosol] + H2O [cytosol] + L-Methionine [extracellular space] -> ADP [cytosol] + H+ [cytosol] + L-Methionine [cytosol] + Phosphate [cytosol]
   Genes: GAPJFNCP_00243 or GAPJFNCP_00244 or GAPJFNCP_03142 or (GAPJFNCP_02833 and GAPJFNCP_03142) or (GAPJFNCP_02831 and GAPJFNCP_02832 and GAPJFNCP_02833)

100. Magnesium transport in/out via permease (no H+) (MGt5)
   Magnesium [cytosol] <-> Magnesium [extracellular space]
   Genes: GAPJFNCP_03184

101. D-Mannitol 1-phosphate transport (transport mechanism unknown - evidence from biolog data) (MNL1P_Et)
   D-Mannitol 1-phosphate [extracellular space] <-> D-Mannitol 1-phosphate [cytosol]

102. Mannitol transport via PEP:Pyr PTS (MNLpts)
   D-Mannitol [extracellular space] + Phosphoenolpyruvate [cytosol] -> D-Mannitol 1-phosphate [cytosol] + Pyruvate [cytosol]
   Genes: GAPJFNCP_02024 or (GAPJFNCP_02024 and GAPJFNCP_02322) or (GAPJFNCP_02024 and GAPJFNCP_02698)

103. Manganese transport via ABC system (MNabc), EC 3.6.3.35
   ATP [cytosol] + H2O [cytosol] + Manganese [extracellular space] -> ADP [cytosol] + H+ [cytosol] + Manganese [cytosol] + Phosphate [cytosol]
   Genes: GAPJFNCP_02152 or GAPJFNCP_03704 or (GAPJFNCP_03705 and GAPJFNCP_03706) or (GAPJFNCP_03704 and GAPJFNCP_03705 and GAPJFNCP_03706)

104. NADH: quinone oxidoreductas, NQR-type (NADHNQR)
   4 H+ [cytosol] + Sodium [cytosol] + NADH [cytosol] + Ubiquinone-8 [cytosol] -> 3 H+ [periplasm] + Sodium [periplasm] + NAD+ [cytosol] + Ubiquinol-8 [cytosol]
   Genes: GAPJFNCP_03474 and GAPJFNCP_03475 and GAPJFNCP_03476 and GAPJFNCP_03477 and GAPJFNCP_03478 and GAPJFNCP_03479

105. Nickel transport via ABC system (NIabc), EC 3.6.3.24
   ATP [cytosol] + H2O [cytosol] + Nickel [extracellular space] -> ADP [cytosol] + H+ [cytosol] + Nickel [cytosol] + Phosphate [cytosol]
   Genes: GAPJFNCP_03142

106. Octadecanoate transport via proton symport (OCDCAt2pp)
   H+ [periplasm] + Octadecanoate (n-C18:0) [periplasm] -> H+ [cytosol] + Octadecanoate (n-C18:0) [cytosol]
   Genes: GAPJFNCP_00936

107. Octadecenoate transport via proton symport (OCDCEAt2pp)
   H+ [periplasm] + Octadecenoate (n-C18:1) [periplasm] -> H+ [cytosol] + Octadecenoate (n-C18:1) [cytosol]
   Genes: GAPJFNCP_00936

108. PIMEtr
   Pimelate [extracellular space] -> Pimelate [cytosol]

109. Phosphate transport in/out via three Na+ symporter (PIt7)
   3 Sodium [extracellular space] + Phosphate [extracellular space] -> 3 Sodium [cytosol] + Phosphate [cytosol]
   Genes: GAPJFNCP_02310

110. Propanoyl phosphate transport (transport mechanism unknown - evidence from biolog data) (PPAP_Et)
   Propanoyl phosphate [extracellular space] <-> Propanoyl phosphate [cytosol]

111. Tripeptide Opp3 transport (PROHISGLUtr)
   ATP [cytosol] + H2O [cytosol] + Proline-histidine-glutamine tripeptide [extracellular space] -> ADP [cytosol] + H+ [cytosol] + Phosphate [cytosol] + Proline-histidine-glutamine tripeptide [cytosol]
   Genes: GAPJFNCP_00722

112. L-proline transport via ABC system (PROabc)
   ATP [cytosol] + H2O [cytosol] + L-Proline [extracellular space] -> ADP [cytosol] + H+ [cytosol] + Phosphate [cytosol] + L-Proline [cytosol]
   Genes: GAPJFNCP_00243 or GAPJFNCP_00244 or GAPJFNCP_03538

113. L-rhamnose transport (ATP-dependent) (RMNabc)
   ATP [cytosol] + H2O [cytosol] + L-Rhamnose [extracellular space] -> ADP [cytosol] + H+ [cytosol] + Phosphate [cytosol] + L-Rhamnose [cytosol]
   Genes: GAPJFNCP_02938

114. Nicotinamide riboside transport into periplasm (RNAMtex)
   N Ribosylnicotinamide [extracellular space] -> N Ribosylnicotinamide [periplasm]

115. Nicotinamide riboside transport (RNAMtpp)
   N Ribosylnicotinamide [periplasm] -> N Ribosylnicotinamide [cytosol]
   Genes: GAPJFNCP_01915

116. Salicin transport via PEP:Pyr PTS (SALCpts)
   Phosphoenolpyruvate [cytosol] + Salicin [extracellular space] -> Pyruvate [cytosol] + Salicin 6-phosphate [cytosol]
   Genes: GAPJFNCP_02024 or (GAPJFNCP_01143 and GAPJFNCP_02024 and GAPJFNCP_02698)

117. Tripeptide transport (SERGLUGLNtr)
   ATP [cytosol] + H2O [cytosol] + Serine-glutamine-glycine tripeptide [extracellular space] -> ADP [cytosol] + H+ [cytosol] + Phosphate [cytosol] + Serine-glutamine-glycine tripeptide [cytosol]
   Genes: GAPJFNCP_00722

118. SKMt2
   H+ [extracellular space] + Shikimate [extracellular space] -> H+ [cytosol] + Shikimate [cytosol]
   Genes: GAPJFNCP_03204

119. Sulfate transport in via proton symport (SO4t2)
   H+ [extracellular space] + Sulfate [extracellular space] -> H+ [cytosol] + Sulfate [cytosol]
   Genes: GAPJFNCP_00827

120. Spermidine transport via ABC system (SPMDabc), EC 3.6.3.31
   ATP [cytosol] + H2O [cytosol] + Spermidine [extracellular space] -> ADP [cytosol] + H+ [cytosol] + Phosphate [cytosol] + Spermidine [cytosol]

121. STFRNBt
   Staphyloferrin B [cytosol] -> Staphyloferrin B [extracellular space]
   Genes: GAPJFNCP_01582

122. Sucrose transport via PEP:Pyr PTS (SUCpts)
   Phosphoenolpyruvate [cytosol] + Sucrose [extracellular space] -> Pyruvate [cytosol] + Sucrose 6-phosphate [cytosol]
   Genes: GAPJFNCP_02024 or (GAPJFNCP_02024 and GAPJFNCP_02698)

123. Sulfur diffusion (St)
   Sulfur [extracellular space] <-> Sulfur [cytosol]
   Genes: none (spontaneous)

124. D-tartrate transport (transport mechanism unknown - evidence from biolog data) (TARTR_D_Et)
   D-tartrate [extracellular space] <-> D-tartrate [cytosol]

125. Tartrate/succinate antiporter (TARTRt7)
   Succinate [cytosol] + L-tartrate [extracellular space] <-> Succinate [extracellular space] + L-tartrate [cytosol]

126. Taurine transport via ABC system (TAURabc), EC 3.6.3.36
   ATP [cytosol] + H2O [cytosol] + Taurine [extracellular space] -> ADP [cytosol] + H+ [cytosol] + Phosphate [cytosol] + Taurine [cytosol]
   Genes: GAPJFNCP_01182

127. Thymidine transport in via proton symport (THMDt2)
   H+ [extracellular space] + Thymidine [extracellular space] -> H+ [cytosol] + Thymidine [cytosol]
   Genes: GAPJFNCP_02411

128. Thymine transport inout via proton symport (THMt6)
   H+ [extracellular space] + Thymine [extracellular space] -> H+ [cytosol] + Thymine [cytosol]

129. Trehalose  transport via ABC system (TREabc)
   ATP [cytosol] + H2O [cytosol] + Trehalose [extracellular space] -> ADP [cytosol] + H+ [cytosol] + Phosphate [cytosol] + Trehalose [cytosol]
   Genes: GAPJFNCP_03465 and GAPJFNCP_03466

130. Trehalose transport via PEP:Pyr PTS (TREpts), EC 2.7.1.69
   Phosphoenolpyruvate [cytosol] + Trehalose [extracellular space] -> Pyruvate [cytosol] + Alpha,alpha'-Trehalose 6-phosphate [cytosol]
   Genes: GAPJFNCP_02024 or (GAPJFNCP_02024 and GAPJFNCP_02698)

131. Tetradecanoate transport via proton symport (TTDCAt2pp)
   H+ [periplasm] + Tetradecanoate (n-C14:0) [periplasm] -> H+ [cytosol] + Tetradecanoate (n-C14:0) [cytosol]
   Genes: GAPJFNCP_00937

132. Tetracyline/H+ Antiport (TTRCYCtm)
   H+ [extracellular space] + Tetracycline [cytosol] -> H+ [cytosol] + Tetracycline [extracellular space]
   Genes: GAPJFNCP_00019

133. Uracil transport in via proton symport (URAt2)
   H+ [extracellular space] + Uracil [extracellular space] -> H+ [cytosol] + Uracil [cytosol]
   Genes: GAPJFNCP_00382

134. L-valine transport via ABC system (VALabc)
   ATP [cytosol] + H2O [cytosol] + L-Valine [extracellular space] -> ADP [cytosol] + H+ [cytosol] + Phosphate [cytosol] + L-Valine [cytosol]
   Genes: GAPJFNCP_00243 or GAPJFNCP_00244

135. Oligo-xylan ABC transport (XYLANabc)
   ATP [cytosol] + H2O [cytosol] + Xylan (4 backbone units, 1 glcur side chain) [extracellular space] -> ADP [cytosol] + H+ [cytosol] + Phosphate [cytosol] + Xylan (4 backbone units, 1 glcur side chain) [cytosol]
   Genes: GAPJFNCP_00722 and GAPJFNCP_02938

136. Xylobiose ABC transport (XYLBabc)
   ATP [cytosol] + H2O [cytosol] + Xylobiose [extracellular space] -> ADP [cytosol] + H+ [cytosol] + Phosphate [cytosol] + Xylobiose [cytosol]

137. D-xylose transport via ABC system (XYLabc)
   ATP [cytosol] + H2O [cytosol] + D-Xylose [extracellular space] -> ADP [cytosol] + H+ [cytosol] + Phosphate [cytosol] + D-Xylose [cytosol]
   Genes: (GAPJFNCP_00722 and GAPJFNCP_02938) or (GAPJFNCP_04056 and GAPJFNCP_04057)

138. Zinc transport via ABC system (ZNabc), EC 3.6.3.5
   ATP [cytosol] + H2O [cytosol] + Zinc [extracellular space] -> ADP [cytosol] + H+ [cytosol] + Phosphate [cytosol] + Zinc [cytosol]
   Genes: GAPJFNCP_01663 or (GAPJFNCP_00051 and GAPJFNCP_01663)

139. D-ribose transport via ABC system (RIBabc), EC 3.6.3.17
   ATP [cytosol] + H2O [cytosol] + D-Ribose [extracellular space] -> ADP [cytosol] + H+ [cytosol] + Phosphate [cytosol] + D-Ribose [cytosol]
   Genes: GAPJFNCP_01325 or GAPJFNCP_02044 or (GAPJFNCP_02178 and GAPJFNCP_04056) or (GAPJFNCP_02043 and GAPJFNCP_04056 and GAPJFNCP_04058) or (GAPJFNCP_02045 and GAPJFNCP_02177 and GAPJFNCP_02178) or (GAPJFNCP_02177 and GAPJFNCP_02178 and GAPJFNCP_04056) or (GAPJFNCP_03465 and GAPJFNCP_03466 and GAPJFNCP_03467)

140. D ribose transport out via ABC system (RIBabc1)
   ATP [cytosol] + H2O [cytosol] + D-Ribose [cytosol] -> ADP [cytosol] + H+ [cytosol] + Phosphate [cytosol] + D-Ribose [extracellular space]
   Genes: GAPJFNCP_02177 and GAPJFNCP_02178 and GAPJFNCP_04056